SRR9220731.asm1 (Gibbons-Lab/2021_microbiome_course_data): Transport, Outer Membrane Porin
Organism: an organism or community that the file does not name
75 reactions and 1 gene.
The model file names no subsystems; reactions are grouped by the subsystem or pathway that their identifiers have in BiGG, VMH, KEGG or MetaCyc, so a group may be only a fragment of its pathway.

- 4-Aminobutanoate [extracellular space] ⇌ 4-Aminobutanoate [periplasm]. 4-aminobutyrate transport via diffusion (extracellular to periplasm), no gene assigned.
- N-Acetyl-D-glucosamine [extracellular space] ⇌ N-Acetyl-D-glucosamine [periplasm]. N-Acetyl-D-glucosamine transport via diffusion (extracellular to periplasm), no gene assigned.
- Adenine [extracellular space] ⇌ Adenine [periplasm]. Adenine transport via diffusion (extracellular to periplasm), no gene assigned.
- 2-Aminoethylphosphonate [extracellular space] ⇌ 2-Aminoethylphosphonate [periplasm]. AEP transport via diffusion extracellular to periplasm, no gene assigned.
- L-Alanine [extracellular space] ⇌ L-Alanine [periplasm]. L-alanine transport via diffusion (extracellular to periplasm), no gene assigned.
- N-Acetyl-D-glucosamine(anhydrous)N-Acetylmuramic acid [extracellular space] ⇌ N-Acetyl-D-glucosamine(anhydrous)N-Acetylmuramic acid [periplasm]. GlcNAc-anhMurNAc transport via diffusion (extracellular to periplasm), no gene assigned.
- Arbutin [extracellular space] → Arbutin [periplasm]. Arbutin transport via diffusion (extracellular to periplasm), no gene assigned.
- L-Arabinose [extracellular space] ⇌ L-Arabinose [periplasm]. L-arabinose transport via diffusion (extracellular to periplasm), no gene assigned.
- L-Arginine [extracellular space] ⇌ L-Arginine [periplasm]. L-arginine transport via diffusion (extracellular to periplasm), no gene assigned.
- Arsenite [extracellular space] ⇌ Arsenite [periplasm]. Arsenite transport via diffusion (extracellular to periplasm), no gene assigned.
- Beta-Alanine [extracellular space] ⇌ Beta-Alanine [periplasm]. Beta-alanine transport via diffusion (extracellular to periplasm), no gene assigned.
- Cadmium [extracellular space] ⇌ Cadmium [periplasm]. Cadmium (Cd+2) transport via diffusion (extracellular to periplasm), no gene assigned.
- Choline [extracellular space] ⇌ Choline [periplasm]. Choline transport via diffusion (extracellular to periplasm), no gene assigned.
- N,N'-diacetylchitobiose [extracellular space] ⇌ N,N'-diacetylchitobiose [periplasm]. Chitobiose transport via diffusion (extracellular to periplasm), no gene assigned.
- Citrate [extracellular space] ⇌ Citrate [periplasm]. Citrate transport via diffusion (extracellular to periplasm), no gene assigned.
- Cellobiose [extracellular space] ⇌ Cellobiose [periplasm]. Cellobiose transport transport via diffusion extracellular to periplasm, no gene assigned.
- Chloride [extracellular space] ⇌ Chloride [periplasm]. Chloride (Cl-1) transport via diffusion (extracellular to periplasm), no gene assigned.
- Chloramphenicol [extracellular space] ⇌ Chloramphenicol [periplasm]. Chloramphenicol transport via diffusion (extracellular to periplasm), no gene assigned.
- CO2 [extracellular space] ⇌ CO2 [periplasm]. CO2 transport via diffusion (extracellular to periplasm), spontaneous (no gene).
- L-Carnitine [extracellular space] ⇌ L-Carnitine [periplasm]. L-carnitine transport via diffusion (extracellular to periplasm), no gene assigned.
- Decanoate (n-C10:0) [extracellular space] ⇌ Decanoate (n-C10:0) [periplasm]. Decanoate transport via diffusion (extracellular to periplasm), no gene assigned.
- D-Serine [extracellular space] ⇌ D-Serine [periplasm]. D-serine transport via diffusion (extracellular to periplasm), no gene assigned.
- Ethanolamine [extracellular space] ⇌ Ethanolamine [periplasm]. Ethanolamine transport via diffusion (extracellular), no gene assigned.
- Fe2+ [extracellular space] ⇌ Fe2+ [periplasm]. Iron (II) transport via diffusion (extracellular to periplasm), no gene assigned.
- Iron (Fe3+) [extracellular space] ⇌ Iron (Fe3+) [periplasm]. Iron (III) transport via diffusion (extracellular to periplasm), no gene assigned.
- Sn-Glycero-3-phosphocholine [extracellular space] ⇌ Sn-Glycero-3-phosphocholine [periplasm]. Glycero-3-phosphocholine transport via diffusion (extracellular to periplasm), no gene assigned.
- Sn-Glycero-3-phosphoethanolamine [extracellular space] ⇌ Sn-Glycero-3-phosphoethanolamine [periplasm]. Glycero-3-phosphoethanolamine transport via diffusion (extracellular to periplasm), no gene assigned.
- Sn-Glycero-3-phospho-1-inositol [extracellular space] ⇌ Sn-Glycero-3-phospho-1-inositol [periplasm]. Glycero-3-phospho-1-inositol transport via diffusion (extracellular to periplasm), no gene assigned.
- Glycerophosphoserine [extracellular space] ⇌ Glycerophosphoserine [periplasm]. Glycerophosphserine transport via diffusion (extracellular to periplasm), no gene assigned.
- D-Galactose [extracellular space] ⇌ D-Galactose [periplasm]. D-galactose transport via diffusion (extracellular to periplasm), no gene assigned.
- L-Glutamine [extracellular space] ⇌ L-Glutamine [periplasm]. L-glutamine transport via diffusion (extracellular to periplasm), no gene assigned.
- Glycine betaine [extracellular space] ⇌ Glycine betaine [periplasm]. Glycine betaine transport via diffusion (extracellular to periplasm), no gene assigned.
- H2O [extracellular space] ⇌ H2O [periplasm]. H2O transport via diffusion (extracellular to periplasm), spontaneous (no gene).
- L-Histidine [extracellular space] ⇌ L-Histidine [periplasm]. L-histidine transport via diffusion (extracellular to periplasm), no gene assigned.
- L-Homoserine [extracellular space] ⇌ L-Homoserine [periplasm]. L-homoserine transport via diffusion (extracellular to periplasm), no gene assigned.
- Hexanoate (n-C6:0) [extracellular space] ⇌ Hexanoate (n-C6:0) [periplasm]. Hexanoate transport via diffusion (extracellular to periplasm), no gene assigned.
- Isocitrate [extracellular space] ⇌ Isocitrate [periplasm]. Citrate transport via diffusion extracellular to periplasm, no gene assigned.
- L-alanine-L-glutamate [extracellular space] ⇌ L-alanine-L-glutamate [periplasm]. L-alanyl-L-glutamate transport via diffusion (extracellular to periplasm), no gene assigned.
- Lactose [extracellular space] ⇌ Lactose [periplasm]. Lactose transport via diffusion (extracellular to periplasm), no gene assigned.
- L-Lysine [extracellular space] ⇌ L-Lysine [periplasm]. L-lysine transport via diffusion (extracellular to periplasm), no gene assigned.
- D-Mannose [extracellular space] ⇌ D-Mannose [periplasm]. D-mannose transport via diffusion (extracellular to periplasm), no gene assigned.
- Methanol [extracellular space] ⇌ Methanol [periplasm]. Methanol transport via diffusion (extracellular to periplasm), spontaneous (no gene).
- D-Methionine [extracellular space] ⇌ D-Methionine [periplasm]. D-methionine transport via diffusion (extracellular to periplasm), no gene assigned.
- Magnesium [extracellular space] ⇌ Magnesium [periplasm]. Magnesium (Mg+2) transport via diffusion (extracellular to periplasm), no gene assigned.
- S-Methyl-L-methionine [extracellular space] ⇌ S-Methyl-L-methionine [periplasm]. S-methyl-L-methionine transport via diffusion (extracellular to periplasm), no gene assigned.
- Ammonium [extracellular space] ⇌ Ammonium [periplasm]. Ammonia transport via diffusion (extracellular to periplasm), spontaneous (no gene).
- Nickel [extracellular space] ⇌ Nickel [periplasm]. Nickel transport via diffusion (extracellular to periplasm), no gene assigned.
- Nitrite [extracellular space] ⇌ Nitrite [periplasm]. Nitrite transport via diffusion (extracellular to periplasm), no gene assigned.
- Nitrate [extracellular space] ⇌ Nitrate [periplasm]. Nitrate transport via diffusion (extracellular to periplasm), no gene assigned.
- O2 [extracellular space] ⇌ O2 [periplasm]. Oxygen transport via diffusion (extracellular to periplasm), spontaneous (no gene).
- Octanoate (n-C8:0) [extracellular space] ⇌ Octanoate (n-C8:0) [periplasm]. Octanoate transport via diffusion (extracellular to periplasm), no gene assigned.
- Ornithine [extracellular space] ⇌ Ornithine [periplasm]. Ornithine transport via diffusion (extracellular to periplasm), no gene assigned.
- Phenylacetaldehyde [extracellular space] ⇌ Phenylacetaldehyde [periplasm]. Phenethylacetaldehyde transport via diffusion (extracellular to periplasm), no gene assigned.
- Phenethylamine [extracellular space] ⇌ Phenethylamine [periplasm]. Phenethylamine transport via diffusion (extracellular to periplasm), no gene assigned.
- L-Phenylalanine [extracellular space] ⇌ L-Phenylalanine [periplasm]. L-phenylalanine transport via diffusion (extracellular to periplasm), no gene assigned.
- Propionate (n-C3:0) [extracellular space] ⇌ Propionate (n-C3:0) [periplasm]. Propionate transport via diffusion, no gene assigned.
- L-Proline [extracellular space] ⇌ L-Proline [periplasm]. L-proline transport via diffusion (extracellular to periplasm), no gene assigned.
- Putrescine [extracellular space] ⇌ Putrescine [periplasm]. Putrescine transport via diffusion (extracellular to periplasm), no gene assigned.
- Raffinose [extracellular space] ⇌ Raffinose [periplasm]. Raffinose transport transport via diffusion extracellular to periplasm, no gene assigned.
- D-Ribose [extracellular space] ⇌ D-Ribose [periplasm]. Ribose transport via diffusion (extracellular to periplasm), no gene assigned.
- Selenate [extracellular space] ⇌ Selenate [periplasm]. Selenate transport via diffusion (extracellular to periplasm), no gene assigned.
- L-Serine [extracellular space] ⇌ L-Serine [periplasm]. L-serine transport via diffusion (extracellular to periplasm), no gene assigned.
- Shikimate [extracellular space] ⇌ Shikimate [periplasm]. Shikimate transport via diffusion (extracellular to periplasm), no gene assigned.
- Selenite [extracellular space] ⇌ Selenite [periplasm]. Selenite transport via diffusion (extracellular to periplasm), no gene assigned.
- Sulfite [extracellular space] ⇌ Sulfite [periplasm]. Sulfite transport via diffusion (extracellular to periplasm), no gene assigned.
- Sulfate [extracellular space] ⇌ Sulfate [periplasm]. Sulfate transport via diffusion (extracellular to periplasm), no gene assigned.
- Sucrose [extracellular space] ⇌ Sucrose [periplasm]. Sucrose transport transport via diffusion (extracellular to periplasm), no gene assigned.
- Sucrose [periplasm] → Sucrose [cytosol]. Sucrose transport via permease, encoded by k141_44_24.
- Tetrathionate [extracellular space] ⇌ Tetrathionate [periplasm]. Tetrathionate transport via diffusion extracellular to periplasm, no gene assigned.
- Trehalose [extracellular space] ⇌ Trehalose [periplasm]. Trehalose transport via diffusion (extracellular to periplasm), no gene assigned.
- L-Tryptophan [extracellular space] ⇌ L-Tryptophan [periplasm]. L-tryptophan transport via diffusion (extracellular to periplasm), no gene assigned.
- L-Tyrosine [extracellular space] ⇌ L-Tyrosine [periplasm]. L-tyrosine transport via diffusion (extracellular to periplasm), no gene assigned.
- Urate [extracellular space] ⇌ Urate [periplasm]. Uric acid transport, no gene assigned.
- Uracil [extracellular space] ⇌ Uracil [periplasm]. Uracil transport via diffusion (extracellular to periplasm), no gene assigned.
- D-Xylose [extracellular space] ⇌ D-Xylose [periplasm]. D-xylose transport via diffusion (extracellular to periplasm), no gene assigned.